Cell Envelope Biosynthesis in an organism or community that the file does not name
Subsystem of iEC55989_1330 (pascalaldo/bigg_models_data), a genome-scale metabolic model of an organism or community that the file does not name. It holds 132 reactions and 49 genes.

1. 3-oxoacyl-[acyl-carrier-protein] reductase (n-C4:0) (3OAR40), EC 1.1.1.100
   H+ + Nicotinamide adenine dinucleotide phosphate - reduced + Acetoacetyl-ACP <=> Nicotinamide adenine dinucleotide phosphate + (3R)-3-Hydroxyacyl-[acyl-carrier protein]  (cytosol)
   Genes: EC55989_1205

2. 3-hydroxyacyl-[acyl-carrier-protein] dehydratase (n-C4:0) (3HAD40), EC 4.2.1.58
   (3R)-3-Hydroxyacyl-[acyl-carrier protein] => But-2-enoyl-[acyl-carrier protein] + H2O  (cytosol)
   Genes: EC55989_1003 or EC55989_0174

3. enoyl-[acyl-carrier-protein] reductase (NADH) (n-C4:0) (EAR40x), EC 2.3.1.-
   H+ + Nicotinamide adenine dinucleotide - reduced + But-2-enoyl-[acyl-carrier protein] => Nicotinamide adenine dinucleotide + Butyryl-ACP (n-C4:0ACP)  (cytosol)
   Genes: EC55989_1450

4. 3-oxoacyl-[acyl-carrier-protein] synthase (n-C6:0) (3OAS60), EC 2.3.1.86
   H+ + Malonyl-[acyl-carrier protein] + Butyryl-ACP (n-C4:0ACP) => 3-Oxohexanoyl-[acyl-carrier protein] + acyl carrier protein + CO2  (cytosol)
   Genes: EC55989_1207 or EC55989_2567

5. 3-oxoacyl-[acyl-carrier-protein] reductase (n-C6:0) (3OAR60), EC 1.1.1.100, 2.3.1.-, 2.3.1.85
   H+ + 3-Oxohexanoyl-[acyl-carrier protein] + Nicotinamide adenine dinucleotide phosphate - reduced <=> (R)-3-Hydroxyhexanoyl-[acyl-carrier protein] + Nicotinamide adenine dinucleotide phosphate  (cytosol)
   Genes: EC55989_1205

6. 3-hydroxyacyl-[acyl-carrier-protein] dehydratase (n-C6:0) (3HAD60), EC 2.3.1.-, 2.3.1.85, 2.3.1.86
   (R)-3-Hydroxyhexanoyl-[acyl-carrier protein] => trans-Hex-2-enoyl-[acyl-carrier protein] + H2O  (cytosol)
   Genes: EC55989_1003 or EC55989_0174

7. enoyl-[acyl-carrier-protein] reductase (NADH) (n-C6:0) (EAR60x), EC 2.3.1.-
   H+ + trans-Hex-2-enoyl-[acyl-carrier protein] + Nicotinamide adenine dinucleotide - reduced => Hexanoyl-ACP (n-C6:0ACP) + Nicotinamide adenine dinucleotide  (cytosol)
   Genes: EC55989_1450

8. 3-oxoacyl-[acyl-carrier-protein] synthase (n-C8:0) (3OAS80), EC 2.3.1.86
   Hexanoyl-ACP (n-C6:0ACP) + H+ + Malonyl-[acyl-carrier protein] => 3-Oxooctanoyl-[acyl-carrier protein] + acyl carrier protein + CO2  (cytosol)
   Genes: EC55989_2567 or EC55989_1207

9. 3-oxoacyl-[acyl-carrier-protein] reductase (n-C8:0) (3OAR80), EC 1.1.1.100, 2.3.1.-, 2.3.1.85
   H+ + 3-Oxooctanoyl-[acyl-carrier protein] + Nicotinamide adenine dinucleotide phosphate - reduced <=> Nicotinamide adenine dinucleotide phosphate + (R)-3-Hydroxyoctanoyl-[acyl-carrier protein]  (cytosol)
   Genes: EC55989_1205

10. 3-hydroxyacyl-[acyl-carrier-protein] dehydratase (n-C8:0) (3HAD80), EC 2.3.1.-, 2.3.1.85, 2.3.1.86
   (R)-3-Hydroxyoctanoyl-[acyl-carrier protein] => trans-Oct-2-enoyl-[acyl-carrier protein] + H2O  (cytosol)
   Genes: EC55989_1003 or EC55989_0174

11. enoyl-[acyl-carrier-protein] reductase (NADH) (n-C8:0) (EAR80x), EC 2.3.1.-
   H+ + trans-Oct-2-enoyl-[acyl-carrier protein] + Nicotinamide adenine dinucleotide - reduced => Nicotinamide adenine dinucleotide + Octanoyl-ACP (n-C8:0ACP)  (cytosol)
   Genes: EC55989_1450

12. 3-oxoacyl-[acyl-carrier-protein] synthase (n-C10:0) (3OAS100), EC 2.3.1.86
   Malonyl-[acyl-carrier protein] + H+ + Octanoyl-ACP (n-C8:0ACP) => acyl carrier protein + CO2 + 3-Oxodecanoyl-[acyl-carrier protein]  (cytosol)
   Genes: EC55989_2567 or EC55989_1207

13. 3-oxoacyl-[acyl-carrier-protein] reductase (n-C10:0) (3OAR100), EC 1.1.1.100, 2.3.1.-, 2.3.1.85
   H+ + Nicotinamide adenine dinucleotide phosphate - reduced + 3-Oxodecanoyl-[acyl-carrier protein] <=> Nicotinamide adenine dinucleotide phosphate + (R)-3-Hydroxydecanoyl-[acyl-carrier protein]  (cytosol)
   Genes: EC55989_1205

14. 3-hydroxyacyl-[acyl-carrier-protein] dehydratase (n-C10:0) (3HAD100), EC 2.3.1.-, 2.3.1.85, 2.3.1.86
   (R)-3-Hydroxydecanoyl-[acyl-carrier protein] => trans-Dec-2-enoyl-[acyl-carrier protein] + H2O  (cytosol)
   Genes: EC55989_1003 or EC55989_0174

15. enoyl-[acyl-carrier-protein] reductase (NADH) (n-C10:0) (EAR100x), EC 2.3.1.-
   trans-Dec-2-enoyl-[acyl-carrier protein] + H+ + Nicotinamide adenine dinucleotide - reduced => Nicotinamide adenine dinucleotide + Decanoyl-ACP (n-C10:0ACP)  (cytosol)
   Genes: EC55989_1450

16. 3-oxoacyl-[acyl-carrier-protein] synthase (n-C12:0) (3OAS120), EC 2.3.1.86
   Malonyl-[acyl-carrier protein] + H+ + Decanoyl-ACP (n-C10:0ACP) => acyl carrier protein + CO2 + 3-Oxododecanoyl-[acyl-carrier protein]  (cytosol)
   Genes: EC55989_1207 or EC55989_2567

17. 3-oxoacyl-[acyl-carrier-protein] reductase (n-C12:0) (3OAR120), EC 1.1.1.100, 2.3.1.-, 2.3.1.85
   H+ + 3-Oxododecanoyl-[acyl-carrier protein] + Nicotinamide adenine dinucleotide phosphate - reduced <=> Nicotinamide adenine dinucleotide phosphate + (R)-3-Hydroxydodecanoyl-[acyl-carrier protein]  (cytosol)
   Genes: EC55989_1205

18. 3-hydroxyacyl-[acyl-carrier-protein] dehydratase (n-C12:0) (3HAD120), EC 2.3.1.-, 2.3.1.85, 2.3.1.86
   (R)-3-Hydroxydodecanoyl-[acyl-carrier protein] => trans-Dodec-2-enoyl-[acyl-carrier protein] + H2O  (cytosol)
   Genes: EC55989_0174 or EC55989_1003

19. enoyl-[acyl-carrier-protein] reductase (NADH) (n-C12:0) (EAR120x), EC 2.3.1.-
   H+ + Nicotinamide adenine dinucleotide - reduced + trans-Dodec-2-enoyl-[acyl-carrier protein] => Nicotinamide adenine dinucleotide + Dodecanoyl-ACP (n-C12:0ACP)  (cytosol)
   Genes: EC55989_1450

20. 3-oxoacyl-[acyl-carrier-protein] synthase (n-C14:0) (3OAS140), EC 2.3.1.86
   Malonyl-[acyl-carrier protein] + H+ + Dodecanoyl-ACP (n-C12:0ACP) => acyl carrier protein + CO2 + 3-Oxotetradecanoyl-[acyl-carrier protein]  (cytosol)
   Genes: EC55989_2567 or EC55989_1207

21. 3-oxoacyl-[acyl-carrier-protein] reductase (n-C14:0) (3OAR140), EC 1.1.1.100, 2.3.1.-, 2.3.1.85
   H+ + 3-Oxotetradecanoyl-[acyl-carrier protein] + Nicotinamide adenine dinucleotide phosphate - reduced <=> (R)-3-Hydroxytetradecanoyl-[acyl-carrier protein] + Nicotinamide adenine dinucleotide phosphate  (cytosol)
   Genes: EC55989_1205

22. 3-hydroxyacyl-[acyl-carrier-protein] dehydratase (n-C14:0) (3HAD140), EC 2.3.1.-, 2.3.1.85, 2.3.1.86
   (R)-3-Hydroxytetradecanoyl-[acyl-carrier protein] => trans-Tetradec-2-enoyl-[acyl-carrier protein] + H2O  (cytosol)
   Genes: EC55989_1003 or EC55989_0174

23. enoyl-[acyl-carrier-protein] reductase (NADH) (n-C14:0) (EAR140x), EC 2.3.1.-
   H+ + trans-Tetradec-2-enoyl-[acyl-carrier protein] + Nicotinamide adenine dinucleotide - reduced => Nicotinamide adenine dinucleotide + Myristoyl-ACP (n-C14:0ACP)  (cytosol)
   Genes: EC55989_1450

24. 3-oxoacyl-[acyl-carrier-protein] synthase (n-C16:0) (3OAS160), EC 2.3.1.86
   Malonyl-[acyl-carrier protein] + H+ + Myristoyl-ACP (n-C14:0ACP) => acyl carrier protein + CO2 + 3-Oxohexadecanoyl-[acyl-carrier protein]  (cytosol)
   Genes: EC55989_2567 or EC55989_1207

25. 3-oxoacyl-[acyl-carrier-protein] reductase (n-C16:0) (3OAR160), EC 1.1.1.100, 2.3.1.-, 2.3.1.85
   H+ + Nicotinamide adenine dinucleotide phosphate - reduced + 3-Oxohexadecanoyl-[acyl-carrier protein] <=> Nicotinamide adenine dinucleotide phosphate + R-3-hydroxypalmitoyl-[acyl-carrier protein]  (cytosol)
   Genes: EC55989_1205

26. 3-hydroxyacyl-[acyl-carrier-protein] dehydratase (n-C16:0) (3HAD160), EC 2.3.1.-, 2.3.1.85, 2.3.1.86
   R-3-hydroxypalmitoyl-[acyl-carrier protein] => trans-Hexadec-2-enoyl-[acyl-carrier protein] + H2O  (cytosol)
   Genes: EC55989_1003 or EC55989_0174

27. enoyl-[acyl-carrier-protein] reductase (NADH) (n-C16:0) (EAR160x), EC 1.3.1.9
   H+ + trans-Hexadec-2-enoyl-[acyl-carrier protein] + Nicotinamide adenine dinucleotide - reduced => Palmitoyl-ACP (n-C16:0ACP) + Nicotinamide adenine dinucleotide  (cytosol)
   Genes: EC55989_1450

28. 3-oxoacyl-[acyl-carrier-protein] synthase (n-C18:0) (3OAS180), EC 2.3.1.41
   H+ + Palmitoyl-ACP (n-C16:0ACP) + Malonyl-[acyl-carrier protein] => acyl carrier protein + CO2 + 3-Oxooctadecanoyl-[acyl-carrier protein]  (cytosol)
   Genes: EC55989_1207 or EC55989_2567

29. 3-oxoacyl-[acyl-carrier-protein] reductase (n-C18:0) (3OAR180), EC 1.1.1.100
   H+ + 3-Oxooctadecanoyl-[acyl-carrier protein] + Nicotinamide adenine dinucleotide phosphate - reduced <=> (R)-3-Hydroxyoctadecanoyl-[acyl-carrier protein] + Nicotinamide adenine dinucleotide phosphate  (cytosol)
   Genes: EC55989_1205

30. 3-hydroxyacyl-[acyl-carrier-protein] dehydratase (n-C18:0) (3HAD180), EC 2.3.1.-, 4.2.1.-, 4.2.1.61
   (R)-3-Hydroxyoctadecanoyl-[acyl-carrier protein] => trans-octadec-2-enoyl-[acyl-carrier protein] + H2O  (cytosol)
   Genes: EC55989_1003 or EC55989_0174

31. enoyl-[acyl-carrier-protein] reductase (NADH) (n-C18:0) (EAR180x), EC 1.3.1.9
   H+ + Nicotinamide adenine dinucleotide - reduced + trans-octadec-2-enoyl-[acyl-carrier protein] => Octadecanoyl-ACP (n-C18:0ACP) + Nicotinamide adenine dinucleotide  (cytosol)
   Genes: EC55989_1450

32. enoyl-[acyl-carrier-protein] reductase (NADPH) (n-C18:0) (EAR180y), EC 1.3.1.10
   H+ + trans-octadec-2-enoyl-[acyl-carrier protein] + Nicotinamide adenine dinucleotide phosphate - reduced => Octadecanoyl-ACP (n-C18:0ACP) + Nicotinamide adenine dinucleotide phosphate  (cytosol)
   Genes: EC55989_1450

33. acyl-[acyl-carrier-protein] synthetase (n-C14:0) (AACPS1), EC 6.2.1.20
   tetradecanoate (n-C14:0) + acyl carrier protein + ATP => Diphosphate + AMP + Myristoyl-ACP (n-C14:0ACP)  (cytosol)
   Genes: EC55989_3112 and EC55989_1206

34. fatty-acyl-ACP hydrolase (FA140ACPHi), EC 3.1.2.14
   H2O + Myristoyl-ACP (n-C14:0ACP) => tetradecanoate (n-C14:0) + H+ + acyl carrier protein  (cytosol)
   Genes: EC55989_0413

35. acyl-[acyl-carrier-protein] synthetase  (n-C14:1) (AACPS2), EC 6.2.1.20
   tetradecenoate (n-C14:1) + acyl carrier protein + ATP => Diphosphate + cis-tetradec-7-enoyl-[acyl-carrier protein] (n-C14:1) + AMP  (cytosol)
   Genes: EC55989_3112 and EC55989_1206

36. 3-oxoacyl-[acyl-carrier-protein] synthase (n-C16:1) (3OAS161), EC 2.3.1.41
   H+ + Malonyl-[acyl-carrier protein] + cis-tetradec-7-enoyl-[acyl-carrier protein] (n-C14:1) => 3-oxo-cis-palm-9-eoyl-[acyl-carrier protein] + acyl carrier protein + CO2  (cytosol)
   Genes: EC55989_2567

37. 3-oxoacyl-[acyl-carrier-protein] reductase (n-C16:1) (3OAR161), EC 1.1.1.100
   H+ + 3-oxo-cis-palm-9-eoyl-[acyl-carrier protein] + Nicotinamide adenine dinucleotide phosphate - reduced => Nicotinamide adenine dinucleotide phosphate + (R)-3-hydroxy-cis-palm-9-eoyl-[acyl-carrier protein]  (cytosol)
   Genes: EC55989_1205

38. 3-hydroxyacyl-[acyl-carrier-protein] dehydratase (n-C16:1) (3HAD161), EC 4.2.1.61
   (R)-3-hydroxy-cis-palm-9-eoyl-[acyl-carrier protein] => trans-3-cis-9-palmitoleoyl-[acyl-carrier protein] + H2O  (cytosol)
   Genes: EC55989_0174 or EC55989_1003

39. enoyl-[acyl-carrier-protein] reductase (NADH) (n-C16:1) (EAR161x), EC 1.3.1.9
   trans-3-cis-9-palmitoleoyl-[acyl-carrier protein] + H+ + Nicotinamide adenine dinucleotide - reduced => cis-hexadec-9-enoyl-[acyl-carrier protein] (n-C16:1) + Nicotinamide adenine dinucleotide  (cytosol)
   Genes: EC55989_1450

40. 3-oxoacyl-[acyl-carrier-protein] synthase (n-C18:1) (3OAS181), EC 2.3.1.179
   H+ + cis-hexadec-9-enoyl-[acyl-carrier protein] (n-C16:1) + Malonyl-[acyl-carrier protein] => acyl carrier protein + CO2 + 3-oxo-cis-vacc-11-enoyl-[acyl-carrier protein]  (cytosol)
   Genes: EC55989_1207

41. 3-oxoacyl-[acyl-carrier-protein] reductase (n-C18:1) (3OAR181), EC 1.1.1.100
   H+ + 3-oxo-cis-vacc-11-enoyl-[acyl-carrier protein] + Nicotinamide adenine dinucleotide phosphate - reduced => Nicotinamide adenine dinucleotide phosphate + (R)-3-hydroxy-cis-vacc-11-enoyl-[acyl-carrier protein]  (cytosol)
   Genes: EC55989_1205

42. 3-hydroxyacyl-[acyl-carrier-protein] dehydratase (n-C18:1) (3HAD181), EC 4.2.1.61
   (R)-3-hydroxy-cis-vacc-11-enoyl-[acyl-carrier protein] => trans-3-cis-11-vacceoyl-[acyl-carrier protein] + H2O  (cytosol)
   Genes: EC55989_1003 or EC55989_0174

43. enoyl-[acyl-carrier-protein] reductase (NADH) (n-C18:1) (EAR181x), EC 1.3.1.9
   H+ + trans-3-cis-11-vacceoyl-[acyl-carrier protein] + Nicotinamide adenine dinucleotide - reduced => Nicotinamide adenine dinucleotide + cis-octadec-11-enoyl-[acyl-carrier protein] (n-C18:1)  (cytosol)
   Genes: EC55989_1450

44. enoyl-[acyl-carrier-protein] reductase (NADPH) (n-C18:1) (EAR181y), EC 1.3.1.10
   H+ + trans-3-cis-11-vacceoyl-[acyl-carrier protein] + Nicotinamide adenine dinucleotide phosphate - reduced => cis-octadec-11-enoyl-[acyl-carrier protein] (n-C18:1) + Nicotinamide adenine dinucleotide phosphate  (cytosol)
   Genes: EC55989_1450

45. acyl-[acyl-carrier-protein] synthetase  (n-C16:0) (AACPS3), EC 6.2.1.20
   acyl carrier protein + ATP + Hexadecanoate (n-C16:0) => Palmitoyl-ACP (n-C16:0ACP) + Diphosphate + AMP  (cytosol)
   Genes: EC55989_3112 and EC55989_1206

46. fatty-acyl-ACP hydrolase (FA160ACPHi), EC 3.1.2.14
   Palmitoyl-ACP (n-C16:0ACP) + H2O => H+ + acyl carrier protein + Hexadecanoate (n-C16:0)  (cytosol)
   Genes: EC55989_0413

47. acyl-[acyl-carrier-protein] synthetase  (n-C16:1) (AACPS4)
   acyl carrier protein + ATP + Hexadecenoate (n-C16:1) => cis-hexadec-9-enoyl-[acyl-carrier protein] (n-C16:1) + Diphosphate + AMP  (cytosol)
   Genes: EC55989_3112 and EC55989_1206

48. fatty-acyl-ACP hydrolase (FA161ACPHi), EC 3.1.2.14
   cis-hexadec-9-enoyl-[acyl-carrier protein] (n-C16:1) + H2O => H+ + acyl carrier protein + Hexadecenoate (n-C16:1)  (cytosol)
   Genes: EC55989_0413

49. acyl-[acyl-carrier-protein] synthetase  (n-C18:1) (AACPS5)
   acyl carrier protein + ATP + octadecenoate (n-C18:1) => Diphosphate + cis-octadec-11-enoyl-[acyl-carrier protein] (n-C18:1) + AMP  (cytosol)
   Genes: EC55989_3112 and EC55989_1206

50. acyl-[acyl-carrier-protein] synthetase  (n-C18:0) (AACPS6), EC 6.2.1.20
   octadecanoate (n-C18:0) + acyl carrier protein + ATP => Octadecanoyl-ACP (n-C18:0ACP) + Diphosphate + AMP  (cytosol)
   Genes: EC55989_3112 and EC55989_1206

51. acyl-[acyl-carrier-protein] synthetase  (n-C12:0) (AACPS7), EC 6.2.1.
   Dodecanoate (n-C12:0) + acyl carrier protein + ATP => Diphosphate + AMP + Dodecanoyl-ACP (n-C12:0ACP)  (cytosol)
   Genes: EC55989_3112 and EC55989_1206

52. fatty-acyl-ACP hydrolase (FA120ACPHi), EC 3.1.2.21
   H2O + Dodecanoyl-ACP (n-C12:0ACP) => Dodecanoate (n-C12:0) + H+ + acyl carrier protein  (cytosol)
   Genes: EC55989_0413

53. acyl-[acyl-carrier-protein] synthetase  (n-C10:0) (AACPS8), EC 6.2.1.20
   acyl carrier protein + Decanoate (n-C10:0) + ATP => Diphosphate + Decanoyl-ACP (n-C10:0ACP) + AMP  (cytosol)
   Genes: EC55989_3112 and EC55989_1206

54. fatty-acyl-ACP hydrolase (FA100ACPHi), EC 3.1.2.21
   Decanoyl-ACP (n-C10:0ACP) + H2O => H+ + acyl carrier protein + Decanoate (n-C10:0)  (cytosol)
   Genes: EC55989_0413

55. acyl-[acyl-carrier-protein] synthetase  (n-C8:0) (AACPS9), EC 6.2.1.
   acyl carrier protein + ATP + octanoate (n-C8:0) => Diphosphate + Octanoyl-ACP (n-C8:0ACP) + AMP  (cytosol)
   Genes: EC55989_3112 and EC55989_1206

56. fatty-acyl-ACP hydrolase (FA80ACPHi), EC 3.1.2.21
   H2O + Octanoyl-ACP (n-C8:0ACP) => H+ + acyl carrier protein + octanoate (n-C8:0)  (cytosol)
   Genes: EC55989_0413

57. enoyl-[acyl-carrier-protein] reductase (NADPH) (n-C16:1) (EAR161y), EC 1.3.1.10
   trans-3-cis-9-palmitoleoyl-[acyl-carrier protein] + H+ + Nicotinamide adenine dinucleotide phosphate - reduced => cis-hexadec-9-enoyl-[acyl-carrier protein] (n-C16:1) + Nicotinamide adenine dinucleotide phosphate  (cytosol)
   Genes: EC55989_1450

58. fatty-acyl-ACP hydrolase (FA141ACPHi), EC 3.1.2.14
   H2O + cis-tetradec-7-enoyl-[acyl-carrier protein] (n-C14:1) => H+ + tetradecenoate (n-C14:1) + acyl carrier protein  (cytosol)
   Genes: EC55989_0413

59. enoyl-[acyl-carrier-protein] reductase (NADPH) (n-C16:0) (EAR160y), EC 1.3.1.10
   H+ + trans-Hexadec-2-enoyl-[acyl-carrier protein] + Nicotinamide adenine dinucleotide phosphate - reduced => Palmitoyl-ACP (n-C16:0ACP) + Nicotinamide adenine dinucleotide phosphate  (cytosol)
   Genes: EC55989_1450

60. enoyl-[acyl-carrier-protein] reductase (NADPH) (n-C14:0) (EAR140y), EC 2.3.1.86
   H+ + trans-Tetradec-2-enoyl-[acyl-carrier protein] + Nicotinamide adenine dinucleotide phosphate - reduced => Nicotinamide adenine dinucleotide phosphate + Myristoyl-ACP (n-C14:0ACP)  (cytosol)
   Genes: EC55989_1450

61. enoyl-[acyl-carrier-protein] reductase (NADPH) (n-C12:0) (EAR120y), EC 2.3.1.86
   H+ + Nicotinamide adenine dinucleotide phosphate - reduced + trans-Dodec-2-enoyl-[acyl-carrier protein] => Nicotinamide adenine dinucleotide phosphate + Dodecanoyl-ACP (n-C12:0ACP)  (cytosol)
   Genes: EC55989_1450

62. enoyl-[acyl-carrier-protein] reductase (NADPH) (n-C10:0) (EAR100y), EC 2.3.1.86
   trans-Dec-2-enoyl-[acyl-carrier protein] + H+ + Nicotinamide adenine dinucleotide phosphate - reduced => Nicotinamide adenine dinucleotide phosphate + Decanoyl-ACP (n-C10:0ACP)  (cytosol)
   Genes: EC55989_1450

63. trans-2-decenoyl-ACP isomerase (T2DECAI)
   trans-Dec-2-enoyl-[acyl-carrier protein] <=> cis-dec-3-enoyl-[acyl-carrier protein] (n-C10:1)  (cytosol)
   Genes: EC55989_1003

64. 3-oxoacyl-[acyl-carrier-protein] synthase (n-C12:1) (3OAS121), EC 2.3.1.41
   cis-dec-3-enoyl-[acyl-carrier protein] (n-C10:1) + Malonyl-[acyl-carrier protein] + H+ => 3-oxo-cis-dodec-5-enoyl-[acyl-carrier protein] + acyl carrier protein + CO2  (cytosol)
   Genes: EC55989_2567

65. 3-oxoacyl-[acyl-carrier-protein] reductase (n-C12:1) (3OAR121), EC 1.1.1.100
   3-oxo-cis-dodec-5-enoyl-[acyl-carrier protein] + H+ + Nicotinamide adenine dinucleotide phosphate - reduced => Nicotinamide adenine dinucleotide phosphate + (R)-3-hydroxy-cis-dodec-5-enoyl-[acyl-carrier protein]  (cytosol)
   Genes: EC55989_1205

66. 3-hydroxyacyl-[acyl-carrier-protein] dehydratase (n-C12:1) (3HAD121), EC 4.2.1.61
   (R)-3-hydroxy-cis-dodec-5-enoyl-[acyl-carrier protein] => H2O + trans-3-cis-5-dodecenoyl-[acyl-carrier protein]  (cytosol)
   Genes: EC55989_0174 or EC55989_1003

67. enoyl-[acyl-carrier-protein] reductase (NADH) (n-C12:1) (EAR121x), EC 1.3.1.9
   trans-3-cis-5-dodecenoyl-[acyl-carrier protein] + H+ + Nicotinamide adenine dinucleotide - reduced => cis-dodec-5-enoyl-[acyl-carrier protein] (n-C12:1) + Nicotinamide adenine dinucleotide  (cytosol)
   Genes: EC55989_1450

68. 3-oxoacyl-[acyl-carrier-protein] synthase (n-C14:1) (3OAS141), EC 2.3.1.41
   Malonyl-[acyl-carrier protein] + cis-dodec-5-enoyl-[acyl-carrier protein] (n-C12:1) + H+ => acyl carrier protein + CO2 + 3-oxo-cis-myristol-7-eoyl-[acyl-carrier protein]  (cytosol)
   Genes: EC55989_2567

69. 3-oxoacyl-[acyl-carrier-protein] reductase (n-C14:1) (3OAR141), EC 1.1.1.100
   H+ + Nicotinamide adenine dinucleotide phosphate - reduced + 3-oxo-cis-myristol-7-eoyl-[acyl-carrier protein] => (R)-3-hydroxy-cis-myristol-7-eoyl-[acyl-carrier protein] + Nicotinamide adenine dinucleotide phosphate  (cytosol)
   Genes: EC55989_1205

70. 3-hydroxyacyl-[acyl-carrier-protein] dehydratase (n-C14:1) (3HAD141), EC 4.2.1.61
   (R)-3-hydroxy-cis-myristol-7-eoyl-[acyl-carrier protein] => trans-3-cis-7-myristoleoyl-[acyl-carrier protein] + H2O  (cytosol)
   Genes: EC55989_1003 or EC55989_0174

71. enoyl-[acyl-carrier-protein] reductase (NADH) (n-C14:1) (EAR141x), EC 1.3.1.9
   H+ + Nicotinamide adenine dinucleotide - reduced + trans-3-cis-7-myristoleoyl-[acyl-carrier protein] => Nicotinamide adenine dinucleotide + cis-tetradec-7-enoyl-[acyl-carrier protein] (n-C14:1)  (cytosol)
   Genes: EC55989_1450

72. enoyl-[acyl-carrier-protein] reductase (NADPH) (n-C14:1) (EAR141y), EC 1.3.1.10
   H+ + trans-3-cis-7-myristoleoyl-[acyl-carrier protein] + Nicotinamide adenine dinucleotide phosphate - reduced => Nicotinamide adenine dinucleotide phosphate + cis-tetradec-7-enoyl-[acyl-carrier protein] (n-C14:1)  (cytosol)
   Genes: EC55989_1450

73. enoyl-[acyl-carrier-protein] reductase (NADPH) (n-C12:1) (EAR121y), EC 1.3.1.10
   H+ + trans-3-cis-5-dodecenoyl-[acyl-carrier protein] + Nicotinamide adenine dinucleotide phosphate - reduced => cis-dodec-5-enoyl-[acyl-carrier protein] (n-C12:1) + Nicotinamide adenine dinucleotide phosphate  (cytosol)
   Genes: EC55989_1450

74. enoyl-[acyl-carrier-protein] reductase (NADPH) (n-C8:0) (EAR80y), EC 2.3.1.86
   H+ + trans-Oct-2-enoyl-[acyl-carrier protein] + Nicotinamide adenine dinucleotide phosphate - reduced => Nicotinamide adenine dinucleotide phosphate + Octanoyl-ACP (n-C8:0ACP)  (cytosol)
   Genes: EC55989_1450

75. enoyl-[acyl-carrier-protein] reductase (NADPH) (n-C6:0) (EAR60y), EC 2.3.1.86
   H+ + trans-Hex-2-enoyl-[acyl-carrier protein] + Nicotinamide adenine dinucleotide phosphate - reduced => Hexanoyl-ACP (n-C6:0ACP) + Nicotinamide adenine dinucleotide phosphate  (cytosol)
   Genes: EC55989_1450

76. enoyl-[acyl-carrier-protein] reductase (NADPH) (n-C4:0) (EAR40y), EC 2.3.1.86
   H+ + Nicotinamide adenine dinucleotide phosphate - reduced + But-2-enoyl-[acyl-carrier protein] => Nicotinamide adenine dinucleotide phosphate + Butyryl-ACP (n-C4:0ACP)  (cytosol)
   Genes: EC55989_1450

77. D-alanine-D-alanine ligase (reversible) (ALAALAr), EC 6.3.2.4
   2 D-Alanine + ATP <=> H+ + D-Alanyl-D-alanine + ADP + Phosphate  (cytosol)
   Genes: EC55989_0386 or EC55989_0088

78. UDP-N-acetylmuramoyl-L-alanyl-D-glutamyl-meso-2,6-diaminopimeloyl-D-alanyl-D-alanine synthetase (UGMDDS), EC 6.3.2.10
   UDP-N-acetylmuramoyl-L-alanyl-D-gamma-glutamyl-meso-2,6-diaminopimelate + D-Alanyl-D-alanine + ATP => Phosphate + H+ + ADP + UDP-N-acetylmuramoyl-L-alanyl-D-glutamyl-meso-2,6-diaminopimeloyl-D-alanyl-D-alanine  (cytosol)
   Genes: EC55989_0082

79. phospho-N-acetylmuramoyl-pentapeptide-transferase (meso-2,6-diaminopimelate) (PAPPT3), EC 2.7.8.13
   UDP-N-acetylmuramoyl-L-alanyl-D-glutamyl-meso-2,6-diaminopimeloyl-D-alanyl-D-alanine + Undecaprenyl phosphate => UMP + Undecaprenyl-diphospho-N-acetylmuramoyl-L-alanyl-D-glutamyl-meso-2,6-diaminopimeloyl-D-alanyl-D-alanine  (cytosol)
   Genes: EC55989_0083

80. UDP-N-acetylglucosamine-N-acetylmuramyl-(pentapeptide)pyrophosphoryl-undecaprenol N-acetylglucosamine transferase (UAGPT3), EC 2.4.1.227
   Undecaprenyl-diphospho-N-acetylmuramoyl-L-alanyl-D-glutamyl-meso-2,6-diaminopimeloyl-D-alanyl-D-alanine + UDP-N-acetyl-D-glucosamine => Undecaprenyl-diphospho-N-acetylmuramoyl-(N-acetylglucosamine)-L-ala-D-glu-meso-2,6-diaminopimeloyl-D-ala-D-ala + H+ + UDP  (cytosol)
   Genes: EC55989_0086

81. Ethanolamine ammonia-lyase (ETHAAL), EC 4.3.1.7
   Ethanolamine => Ammonium + Acetaldehyde  (cytosol)
   Genes: EC55989_2729 and EC55989_2730

82. fatty-acid-CoA ligase (decanoate transport via vectoral Co-A coupling) (FACOAL100t2pp)
   H+ [periplasm] + Coenzyme A [cytosol] + ATP [cytosol] + Decanoate (n-C10:0) [periplasm] => H+ [cytosol] + Diphosphate [cytosol] + AMP [cytosol] + Decanoyl-CoA (n-C10:0CoA) [cytosol]
   Genes: EC55989_1978 or EC55989_1869

83. fatty-acid-CoA thioesterase (decanoate) (FACOAE100), EC 3.1.2.2
   H2O + Decanoyl-CoA (n-C10:0CoA) => H+ + Coenzyme A + Decanoate (n-C10:0)  (cytosol)
   Genes: EC55989_0466

84. fatty-acid-CoA ligase (dodecanoate transport via vectoral Co-A coupling) (FACOAL120t2pp)
   H+ [periplasm] + Dodecanoate (n-C12:0) [periplasm] + Coenzyme A [cytosol] + ATP [cytosol] => Diphosphate [cytosol] + H+ [cytosol] + Dodecanoyl-CoA (n-C12:0CoA) [cytosol] + AMP [cytosol]
   Genes: EC55989_1869 or EC55989_1978

85. fatty-acid-CoA thioesterase (dodecanoate) (FACOAE120), EC 3.1.2.2
   H2O + Dodecanoyl-CoA (n-C12:0CoA) => Dodecanoate (n-C12:0) + H+ + Coenzyme A  (cytosol)
   Genes: EC55989_0466

86. fatty-acid-CoA ligase (tetradecanoate transport via vectoral Co-A coupling) (FACOAL140t2pp)
   tetradecanoate (n-C14:0) [periplasm] + H+ [periplasm] + Coenzyme A [cytosol] + ATP [cytosol] => H+ [cytosol] + Diphosphate [cytosol] + Tetradecanoyl-CoA (n-C14:0CoA) [cytosol] + AMP [cytosol]
   Genes: EC55989_1869 or EC55989_1978

87. fatty-acid-CoA thioesterase (tetradecanoate) (FACOAE140), EC 3.1.2.2
   H2O + Tetradecanoyl-CoA (n-C14:0CoA) => H+ + tetradecanoate (n-C14:0) + Coenzyme A  (cytosol)
   Genes: EC55989_0466

88. fatty-acid-CoA ligase (tetradecenoate transport via vectoral Co-A coupling) (FACOAL141t2pp)
   tetradecenoate (n-C14:1) [periplasm] + Coenzyme A [cytosol] + ATP [cytosol] + H+ [periplasm] => H+ [cytosol] + Diphosphate [cytosol] + AMP [cytosol] + Tetradecenoyl-CoA (n-C14:1CoA) [cytosol]
   Genes: EC55989_1869 or EC55989_1978

89. fatty-acid-CoA thioesterase (tetradecenoate) (FACOAE141)
   H2O + Tetradecenoyl-CoA (n-C14:1CoA) => H+ + tetradecenoate (n-C14:1) + Coenzyme A  (cytosol)
   Genes: EC55989_0466

90. fatty-acid-CoA ligase (hexadecanoate transport via vectoral Co-A coupling) (FACOAL160t2pp)
   H+ [periplasm] + Coenzyme A [cytosol] + ATP [cytosol] + Hexadecanoate (n-C16:0) [periplasm] => H+ [cytosol] + Diphosphate [cytosol] + Palmitoyl-CoA (n-C16:0CoA) [cytosol] + AMP [cytosol]
   Genes: EC55989_1869 or EC55989_1978

91. fatty-acid-CoA thioesterase (hexadecanoate) (FACOAE160), EC 3.1.2.2, 3.1.2.22
   H2O + Palmitoyl-CoA (n-C16:0CoA) => H+ + Coenzyme A + Hexadecanoate (n-C16:0)  (cytosol)
   Genes: EC55989_0466

92. fatty-acid-CoA ligase (hexadecenoate transport via vectoral Co-A coupling) (FACOAL161t2pp)
   Hexadecenoate (n-C16:1) [periplasm] + H+ [periplasm] + Coenzyme A [cytosol] + ATP [cytosol] => H+ [cytosol] + Hexadecenoyl-CoA (n-C16:1CoA) [cytosol] + Diphosphate [cytosol] + AMP [cytosol]
   Genes: EC55989_1978 or EC55989_1869

93. fatty-acid-CoA thioesterase (hexadecenoate) (FACOAE161)
   H2O + Hexadecenoyl-CoA (n-C16:1CoA) => H+ + Coenzyme A + Hexadecenoate (n-C16:1)  (cytosol)
   Genes: EC55989_0466

94. fatty-acid-CoA ligase (octadecanoate transport via vectoral Co-A coupling) (FACOAL180t2pp)
   octadecanoate (n-C18:0) [periplasm] + H+ [periplasm] + Coenzyme A [cytosol] + ATP [cytosol] => AMP [cytosol] + H+ [cytosol] + Diphosphate [cytosol] + Stearoyl-CoA (n-C18:0CoA) [cytosol]
   Genes: EC55989_1869 or EC55989_1978

95. fatty-acid-CoA thioesterase (octadecanoate) (FACOAE180), EC 3.1.2.2
   H2O + Stearoyl-CoA (n-C18:0CoA) => H+ + octadecanoate (n-C18:0) + Coenzyme A  (cytosol)
   Genes: EC55989_0466

96. fatty-acid-CoA ligase (octadecenoate transport via vectoral Co-A coupling) (FACOAL181t2pp)
   octadecenoate (n-C18:1) [periplasm] + H+ [periplasm] + Coenzyme A [cytosol] + ATP [cytosol] => Diphosphate [cytosol] + H+ [cytosol] + Octadecenoyl-CoA (n-C18:1CoA) [cytosol] + AMP [cytosol]
   Genes: EC55989_1978 or EC55989_1869

97. fatty-acid-CoA thioesterase (octadecenoate) (FACOAE181)
   Octadecenoyl-CoA (n-C18:1CoA) + H2O => H+ + Coenzyme A + octadecenoate (n-C18:1)  (cytosol)
   Genes: EC55989_0466

98. fatty-acid-CoA ligase (hexanoate transport via vectoral Co-A coupling) (FACOAL60t2pp)
   H+ [periplasm] + Coenzyme A [cytosol] + Hexanoate (n-C6:0) [periplasm] + ATP [cytosol] => H+ [cytosol] + Diphosphate [cytosol] + Hexanoyl-CoA (n-C6:0CoA) [cytosol] + AMP [cytosol]
   Genes: EC55989_1978 or EC55989_1869

99. fatty-acid-CoA thioesterase (hexanoate) (FACOAE60)
   H2O + Hexanoyl-CoA (n-C6:0CoA) => H+ + Coenzyme A + Hexanoate (n-C6:0)  (cytosol)
   Genes: EC55989_0466

100. fatty-acid-CoA ligase (octanoate transport via vectoral Co-A coupling) (FACOAL80t2pp)
   H+ [periplasm] + Coenzyme A [cytosol] + ATP [cytosol] + octanoate (n-C8:0) [periplasm] => H+ [cytosol] + Octanoyl-CoA (n-C8:0CoA) [cytosol] + Diphosphate [cytosol] + AMP [cytosol]
   Genes: EC55989_1978 or EC55989_1869

101. fatty-acid-CoA thioesterase (octanoate) (FACOAE80)
   Octanoyl-CoA (n-C8:0CoA) + H2O => H+ + Coenzyme A + octanoate (n-C8:0)  (cytosol)
   Genes: EC55989_0466

102. glucosamine-1-phosphate N-acetyltransferase (G1PACT), EC 2.3.1.157, 2.3.1.4
   D-Glucosamine 1-phosphate + Acetyl-CoA => H+ + N-Acetyl-D-glucosamine 1-phosphate + Coenzyme A  (cytosol)
   Genes: EC55989_4205

103. UDP-N-acetylglucosamine diphosphorylase (UAGDP), EC 2.7.7.23
   N-Acetyl-D-glucosamine 1-phosphate + H+ + UTP => Diphosphate + UDP-N-acetyl-D-glucosamine  (cytosol)
   Genes: EC55989_4205

104. UDP-N-acetylglucosamine:undecaprenylphosphate N-acetylglucosamine -1-phosphate transferase (ACGAMT)
   UDP-N-acetyl-D-glucosamine + Undecaprenyl phosphate => UMP + Undecaprenyl diphospho N-acetyl-glucosamine  (cytosol)
   Genes: EC55989_4256

105. UDP-N-acetyl-D-mannosaminuronic acid transferase (ACMAMUT), EC 2.4.1.180
   Undecaprenyl diphospho N-acetyl-glucosamine + UDP-N-acetyl-D-mannosaminouronate => Undecaprenyl-diphospho-N-acetylglucosamine-N-acetylmannosaminuronate + H+ + UDP  (cytosol)
   Genes: EC55989_4267

106. dTDP-N-4-acetamido-4,6-dideoxy-D-galactose transferase (AADDGT), EC 2.4.1.325
   dTDP-4-acetamido-4,6-dideoxy-D-galactose + Undecaprenyl-diphospho-N-acetylglucosamine-N-acetylmannosaminuronate => H+ + dTDP + Undecaprenyl-diphospho N-acetylglucosamine-N-acetylmannosaminuronate-N-acetamido-4,6-dideoxy-D-galactose  (cytosol)
   Genes: EC55989_4265

107. UDP-N-acetylglucosamine 2-epimerase (UAG2E), EC 5.1.3.14
   UDP-N-acetyl-D-glucosamine <=> UDP-N-acetyl-D-mannosamine  (cytosol)
   Genes: EC55989_4258

108. UDP-N-acetyl-D-mannosamine oxidoreductase (UACMAMO), EC 1.1.1.336
   H2O + 2 Nicotinamide adenine dinucleotide + UDP-N-acetyl-D-mannosamine => 3 H+ + UDP-N-acetyl-D-mannosaminouronate + 2 Nicotinamide adenine dinucleotide - reduced  (cytosol)
   Genes: EC55989_4259

109. UDP-N-acetylglucosamine 1-carboxyvinyltransferase (UAGCVT), EC 2.5.1.7
   Phosphoenolpyruvate + UDP-N-acetyl-D-glucosamine => UDP-N-acetyl-3-O-(1-carboxyvinyl)-D-glucosamine + Phosphate  (cytosol)
   Genes: EC55989_3607

110. UDP-N-acetylenolpyruvoylglucosamine reductase (UAPGR), EC 1.3.1.98
   H+ + UDP-N-acetyl-3-O-(1-carboxyvinyl)-D-glucosamine + Nicotinamide adenine dinucleotide phosphate - reduced => Nicotinamide adenine dinucleotide phosphate + UDP-N-acetylmuramate  (cytosol)
   Genes: EC55989_4458

111. UDP-N-acetylmuramoyl-L-alanine synthetase (UAMAS), EC 6.3.2.8
   ATP + UDP-N-acetylmuramate + L-Alanine => Phosphate + H+ + ADP + UDP-N-acetylmuramoyl-L-alanine  (cytosol)
   Genes: EC55989_0087

112. UDP-N-acetylmuramoyl-L-alanyl-D-glutamate synthetase (UAMAGS), EC 6.3.2.9
   D-Glutamate + UDP-N-acetylmuramoyl-L-alanine + ATP => H+ + Phosphate + ADP + UDP-N-acetylmuramoyl-L-alanyl-D-glutamate  (cytosol)
   Genes: EC55989_0084

113. UDP-N-acetylmuramoyl-L-alanyl-D-glutamyl-meso-2,6-diaminopimelate synthetase (UAAGDS), EC 6.3.2.13
   meso-2,6-Diaminoheptanedioate + UDP-N-acetylmuramoyl-L-alanyl-D-glutamate + ATP => H+ + UDP-N-acetylmuramoyl-L-alanyl-D-gamma-glutamyl-meso-2,6-diaminopimelate + Phosphate + ADP  (cytosol)
   Genes: EC55989_0081

114. glucose-1-phosphate thymidylyltransferase (G1PTT), EC 2.7.7.24
   H+ + dTTP + D-Glucose 1-phosphate => dTDPglucose + Diphosphate  (cytosol)
   Genes: EC55989_4261

115. dTDPglucose 4,6-dehydratase (TDPGDH), EC 4.2.1.46
   dTDPglucose => dTDP-4-dehydro-6-deoxy-D-glucose + H2O  (cytosol)
   Genes: EC55989_4260

116. dTDP-4-amino-4,6-dideoxy-D-glucose transaminase (TDPAGTA), EC 2.6.1.59
   dTDP-4-dehydro-6-deoxy-D-glucose + L-Glutamate => 2-Oxoglutarate + dTDP-4-amino-4,6-dideoxy-D-galactose  (cytosol)
   Genes: EC55989_4263

117. dTDP-4-amino-4,6-dideoxy-D-glucose acetyltransferase (TDPADGAT), EC 2.3.1.210
   Acetyl-CoA + dTDP-4-amino-4,6-dideoxy-D-galactose => dTDP-4-acetamido-4,6-dideoxy-D-galactose + H+ + Coenzyme A  (cytosol)
   Genes: EC55989_4262

118. UTP-glucose-1-phosphate uridylyltransferase (irreversible) (GALUi), EC 2.7.7.64, 2.7.7.9
   H+ + D-Glucose 1-phosphate + UTP => Diphosphate + UDPglucose  (cytosol)
   Genes: EC55989_1331

119. UDPglucose 6-dehydrogenase (UDPGD), EC 1.1.1.22
   H2O + 2 Nicotinamide adenine dinucleotide + UDPglucose => 3 H+ + UDP-D-glucuronate + 2 Nicotinamide adenine dinucleotide - reduced  (cytosol)
   Genes: EC55989_2287

120. glutamine-fructose-6-phosphate transaminase (GF6PTA), EC 2.6.1.16
   L-Glutamine + D-Fructose 6-phosphate => D-Glucosamine 6-phosphate + L-Glutamate  (cytosol)
   Genes: EC55989_4204

121. phosphoglucosamine mutase (PGAMT), EC 5.4.2.10
   D-Glucosamine 1-phosphate <=> D-Glucosamine 6-phosphate  (cytosol)
   Genes: EC55989_3594

122. glutamate racemase (GLUR), EC 5.1.1.3
   D-Glutamate <=> L-Glutamate  (cytosol)
   Genes: EC55989_4452

123. myo-inositol 1-phosphatase (MI1PP), EC 3.1.3.25
   1D-myo-Inositol 1-phosphate + H2O => Phosphate + myo-Inositol  (cytosol)
   Genes: EC55989_2818

124. undecaprenyl-diphosphatase (UDCPDP)
   Undecaprenyl diphosphate + H2O => H+ + Phosphate + Undecaprenyl phosphate  (cytosol)
   Genes: EC55989_0886 or EC55989_1439 or EC55989_3472

125. Undecaprenyl phosphate 4-amino-4-deoxy L-arabinose synthase (UPLA4NT)
   Undecaprenyl phosphate + uridine 5''-diphospho-{beta}-4-deoxy-4-amino-L-arabinose => undecaprenyl phosphate-4-amino-4-deoxy-L-arabinose + UDP  (cytosol)
   Genes: EC55989_2500

126. undecaprenyl-diphosphatase (periplasm) (UDCPDPpp)
   Undecaprenyl diphosphate + H2O => Undecaprenyl phosphate + Phosphate + H+  (periplasm)
   Genes: EC55989_1439 or EC55989_3472 or EC55989_0886

127. GDP-4-dehydro-6-deoxy-D-mannose epimerase (GDMANE), EC 5
   GDP-4-dehydro-6-deoxy-D-mannose => GDP-4-oxo-L-fucose  (cytosol)
   Genes: EC55989_2308

128. GDP-4-oxo-L-fucose reductase (GOFUCR), EC 1.1.1.271
   H+ + GDP-4-oxo-L-fucose + Nicotinamide adenine dinucleotide phosphate - reduced => Nicotinamide adenine dinucleotide phosphate + GDP-L-fucose  (cytosol)
   Genes: EC55989_2308

129. GDP-mannose mannosyl hydrolase (GDPMNH)
   GDP-D-mannose + H2O => H+ + GDP + D-Mannose  (cytosol)
   Genes: EC55989_2307

130. GDP-mannose phyrophosphatase (GDPMNP), EC 3.6.1.-, 3.6.1.21
   GDP-D-mannose + H2O => D-Mannose 1-phosphate + 2 H+ + GMP  (cytosol)
   Genes: EC55989_2747

131. mannose-1-phosphate guanylyltransferase (GDP) (MAN1PT2), EC 2.7.7.22
   D-Mannose 1-phosphate + H+ + GDP => GDP-D-mannose + Phosphate  (cytosol)
   Genes: EC55989_2305

132. GDP-D-mannose dehydratase (GMAND), EC 4.2.1.47
   GDP-D-mannose => GDP-4-dehydro-6-deoxy-D-mannose + H2O  (cytosol)
   Genes: EC55989_2309

Genes: EC55989_1003, EC55989_0174, EC55989_1205, EC55989_2567, EC55989_1207, EC55989_3112, EC55989_1206, EC55989_4265, EC55989_4256, EC55989_4267, EC55989_0386, EC55989_0088, EC55989_1450, EC55989_2729, EC55989_2730, EC55989_0413, EC55989_0466, EC55989_1978, EC55989_1869, EC55989_4205, EC55989_4261, EC55989_1331, EC55989_2308, EC55989_2307, EC55989_2747, EC55989_4204, EC55989_4452, EC55989_2309, EC55989_2305, EC55989_2818, EC55989_0083, EC55989_3594, EC55989_4262, EC55989_4263, EC55989_4260, EC55989_0081, EC55989_4259, EC55989_4258, EC55989_3607, EC55989_0086, EC55989_0084, EC55989_0087, EC55989_4458, EC55989_0886, EC55989_1439, EC55989_3472, EC55989_2287, EC55989_0082, EC55989_2500